Pathway: Fatty acid metabolism - Dehalobacter sp. CP
KEGG pathway deha01212
Organism: Dehalobacter sp. CP (Prokaryotes > Bacteria > Clostridia > Dehalobacter)
Derived from the reference map by orthology, which does not show that the pathway is active here.
Only part of this genome's gene assignments is listed here.
Class: Pathway map

Fatty acid biosynthesis, elongation (module M00083, complete in this genome)
(1) Acetyl-[acyl-carrier protein] + Malonyl-[acyl-carrier protein] => Acetoacetyl-[acp]. Acetyl-[acyl-carrier protein] + Malonyl-[acyl-carrier protein] <=> Acetoacetyl-[acp] + CO2 + Acyl-carrier protein (R04355, EC 2.3.1.179). Catalysed by 3-oxoacyl-[acyl-carrier-protein] synthase II: fabF (AAH944_13050).
(2) Acetoacetyl-[acp] => (3R)-3-Hydroxybutanoyl-[acyl-carrier protein]. Reaction R04533.
(3) (3R)-3-Hydroxybutanoyl-[acyl-carrier protein] => But-2-enoyl-[acyl-carrier protein]. Reaction R04428.
(4) But-2-enoyl-[acyl-carrier protein] => Butyryl-[acp]. Butyryl-[acp] + NAD+ <=> But-2-enoyl-[acyl-carrier protein] + NADH + H+ (R04429, EC 1.3.1.9). Catalysed by enoyl-[acyl-carrier protein] reductase II: fabK (AAH944_13065).
(5) Butyryl-[acp] + Malonyl-[acyl-carrier protein] => 3-Oxohexanoyl-[acp]. Butyryl-[acp] + Malonyl-[acyl-carrier protein] <=> 3-Oxohexanoyl-[acp] + CO2 + Acyl-carrier protein (R04952, EC 2.3.1.179). Catalysed by 3-oxoacyl-[acyl-carrier-protein] synthase II: fabF.
(6) 3-Oxohexanoyl-[acp] => (3R)-3-Hydroxyhexanoyl-[acyl-carrier protein]. Reaction R04953.
(7) (3R)-3-Hydroxyhexanoyl-[acyl-carrier protein] => trans-Hex-2-enoyl-[acp]. Reaction R04954.
(8) trans-Hex-2-enoyl-[acp] => Hexanoyl-[acp]. Hexanoyl-[acp] + NAD+ <=> trans-Hex-2-enoyl-[acp] + NADH + H+ (R04955, EC 1.3.1.9). Catalysed by enoyl-[acyl-carrier protein] reductase II: fabK.
(9) Hexanoyl-[acp] + Malonyl-[acyl-carrier protein] => 3-Oxooctanoyl-[acp]. Hexanoyl-[acp] + Malonyl-[acyl-carrier protein] <=> 3-Oxooctanoyl-[acp] + CO2 + Acyl-carrier protein (R04957, EC 2.3.1.179). Catalysed by 3-oxoacyl-[acyl-carrier-protein] synthase II: fabF.
(10) 3-Oxooctanoyl-[acp] => (3R)-3-Hydroxyoctanoyl-[acyl-carrier protein]. Reaction R04536.
(11) (3R)-3-Hydroxyoctanoyl-[acyl-carrier protein] => trans-Oct-2-enoyl-[acp]. Reaction R04537.
(12) trans-Oct-2-enoyl-[acp] => Octanoyl-[acp]. Octanoyl-[acp] + NAD+ <=> trans-Oct-2-enoyl-[acp] + NADH + H+ (R04958, EC 1.3.1.9). Catalysed by enoyl-[acyl-carrier protein] reductase II: fabK.
(13) Octanoyl-[acp] + Malonyl-[acyl-carrier protein] => 3-Oxodecanoyl-[acp]. Octanoyl-[acp] + Malonyl-[acyl-carrier protein] <=> 3-Oxodecanoyl-[acp] + CO2 + Acyl-carrier protein (R04960, EC 2.3.1.179). Catalysed by 3-oxoacyl-[acyl-carrier-protein] synthase II: fabF.
(14) 3-Oxodecanoyl-[acp] => (3R)-3-Hydroxydecanoyl-[acyl-carrier protein]. Reaction R04534.
(15) (3R)-3-Hydroxydecanoyl-[acyl-carrier protein] => trans-Dec-2-enoyl-[acp]. Reaction R04535.
(16) trans-Dec-2-enoyl-[acp] => Decanoyl-[acp]. Decanoyl-[acp] + NAD+ <=> trans-Dec-2-enoyl-[acp] + NADH + H+ (R04961, EC 1.3.1.9). Catalysed by enoyl-[acyl-carrier protein] reductase II: fabK.
(17) Decanoyl-[acp] + Malonyl-[acyl-carrier protein] => 3-Oxododecanoyl-[acp]. Decanoyl-[acp] + Malonyl-[acyl-carrier protein] <=> 3-Oxododecanoyl-[acp] + CO2 + Acyl-carrier protein (R04963, EC 2.3.1.179). Catalysed by 3-oxoacyl-[acyl-carrier-protein] synthase II: fabF.
(18) 3-Oxododecanoyl-[acp] => (3R)-3-Hydroxydodecanoyl-[acyl-carrier protein]. Reaction R04964.
(19) (3R)-3-Hydroxydodecanoyl-[acyl-carrier protein] => trans-Dodec-2-enoyl-[acp]. Reaction R04965.
(20) trans-Dodec-2-enoyl-[acp] => Dodecanoyl-[acyl-carrier protein]. Dodecanoyl-[acyl-carrier protein] + NAD+ <=> trans-Dodec-2-enoyl-[acp] + NADH + H+ (R04724, EC 1.3.1.9). Catalysed by enoyl-[acyl-carrier protein] reductase II: fabK.
(21) Dodecanoyl-[acyl-carrier protein] + Malonyl-[acyl-carrier protein] => 3-Oxotetradecanoyl-[acp]. Dodecanoyl-[acyl-carrier protein] + Malonyl-[acyl-carrier protein] <=> 3-Oxotetradecanoyl-[acp] + CO2 + Acyl-carrier protein (R04726, EC 2.3.1.179). Catalysed by 3-oxoacyl-[acyl-carrier-protein] synthase II: fabF.
(22) 3-Oxotetradecanoyl-[acp] => (3R)-3-Hydroxytetradecanoyl-[acyl-carrier protein]. Reaction R04566.
(23) (3R)-3-Hydroxytetradecanoyl-[acyl-carrier protein] => trans-Tetradec-2-enoyl-[acp]. Reaction R04568.
(24) trans-Tetradec-2-enoyl-[acp] => Tetradecanoyl-[acp]. Tetradecanoyl-[acp] + NAD+ <=> trans-Tetradec-2-enoyl-[acp] + NADH + H+ (R04966, EC 1.3.1.9). Catalysed by enoyl-[acyl-carrier protein] reductase II: fabK.
(25) Tetradecanoyl-[acp] + Malonyl-[acyl-carrier protein] => 3-Oxohexadecanoyl-[acp]. Tetradecanoyl-[acp] + Malonyl-[acyl-carrier protein] <=> 3-Oxohexadecanoyl-[acp] + CO2 + Acyl-carrier protein (R04968, EC 2.3.1.179). Catalysed by 3-oxoacyl-[acyl-carrier-protein] synthase II: fabF.
(26) 3-Oxohexadecanoyl-[acp] => (3R)-3-Hydroxypalmitoyl-[acyl-carrier protein]. Reaction R04543.
(27) (3R)-3-Hydroxypalmitoyl-[acyl-carrier protein] => trans-Hexadec-2-enoyl-[acp]. Reaction R04544.
(28) trans-Hexadec-2-enoyl-[acp] => Hexadecanoyl-[acp]. Hexadecanoyl-[acp] + NAD+ <=> trans-Hexadec-2-enoyl-[acp] + NADH + H+ (R04969, EC 1.3.1.9). Catalysed by enoyl-[acyl-carrier protein] reductase II: fabK.

Further reactions
* Acetyl-CoA => Malonyl-CoA. ATP + Acetyl-CoA + HCO3- <=> ADP + Orthophosphate + Malonyl-CoA (R00742, EC 6.4.1.2). Catalysed by acetyl-CoA carboxylase carboxyl transferase subunit alpha: AAH944_13025; acetyl-CoA carboxylase carboxyl transferase subunit beta: accD (AAH944_13030); acetyl-CoA carboxylase biotin carboxyl carrier protein: accB (AAH944_13045).
* Acetyl-CoA + Malonyl-[acyl-carrier protein] => Acetoacetyl-[acp]. Acetyl-CoA + Malonyl-[acyl-carrier protein] <=> Acetoacetyl-[acp] + CoA + CO2 (R10707, EC 2.3.1.180). Catalysed by 3-oxoacyl-[acyl-carrier-protein] synthase III: AAH944_13075.
* Hexadecanoyl-[acp] => 3-Oxostearoyl-[acp]. Hexadecanoyl-[acp] + Malonyl-[acyl-carrier protein] <=> 3-Oxostearoyl-[acp] + Acyl-carrier protein + CO2 (R07762, EC 2.3.1.179). Catalysed by 3-oxoacyl-[acyl-carrier-protein] synthase II: fabF.
* (2E)-Octadecenoyl-[acp] => Octadecanoyl-[acyl-carrier protein]. (2E)-Octadecenoyl-[acp] + NADH + H+ <=> Octadecanoyl-[acyl-carrier protein] + NAD+ (R07765, EC 1.3.1.9). Catalysed by enoyl-[acyl-carrier protein] reductase II: fabK.

Modules complete in this genome
* Fatty acid biosynthesis, elongation (M00083)
